bja00360 in an organism or community that the file does not name
Subsystem of USDA110_model (diCenzo-Lab/011_2023_Soybean_FBA), a genome-scale metabolic model of an organism or community that the file does not name. It holds 16 reactions and 31 genes.

1. D-phenylalanine:acceptor oxidoreductase (deaminating), EC 1.4.99.1
   H2O + Acceptor + D-Phenylalanine → Reduced acceptor + NH3 + Phenylpyruvate  (cytoplasm)
   Genes: bll4301 or bll6812 or blr2222

2. D-Phenylalanine:2-oxoglutarate aminotransferase, EC 2.6.1.21
   2-Oxoglutarate + D-Phenylalanine ⇌ D-Glutamate + Phenylpyruvate  (cytoplasm)
   Genes: bll7596

3. L-phenylalanine:oxygen oxidoreductase (decarboxylating), EC 1.11.1.21
   O2 + L-Phenylalanine → H2O + CO2 + 2-Phenylacetamid  (cytoplasm)
   Genes: blr0778

4. 2-phenylacetamide amidohydrolase, EC 3.5.1.4
   H2O + 2-Phenylacetamid → NH3 + Phenylacetic acid  (cytoplasm)
   Genes: bll0198 or bll0246 or bll2914 or bll3874 or bll5806 or bll6733 or blr0973 or blr7896

5. Phenylacetic acid 3-hydroxylation
   Phenylacetic acid → 3-Hydroxyphenylacetate  (cytoplasm)

6. Phenylacetic acid 4-hydroxylation
   Phenylacetic acid → 4-Hydroxyphenylacetate  (cytoplasm)

7. Phenylacetate:CoA ligase, EC 6.2.1.30
   Coenzyme A + ATP + Phenylacetic acid → AMP + Diphosphate + Phenylacetyl-CoA  (cytoplasm)
   Genes: blr2897 or blr5969

8. phenylacetyl-CoA:oxygen oxidoreductase (1,2-epoxidizing)
   5 H+ + O2 + Nicotinamide adenine dinucleotide phosphate - reduced + Phenylacetyl-CoA → H2O + Nicotinamide adenine dinucleotide phosphate + 2-(1,2-Epoxy-1,2-dihydrophenyl)acetyl-CoA  (cytoplasm)
   Genes: blr2891 and blr2893 and blr2894 and blr2895 and bsr2892

9. 2-(1,2-epoxy-1,2-dihydrophenyl)acetyl-CoA isomerase
   2-(1,2-Epoxy-1,2-dihydrophenyl)acetyl-CoA ⇌ 4 H+ + 2-Oxepin-2(3H)-ylideneacetyl-CoA  (cytoplasm)
   Genes: bll0143 or blr2230 or blr2943

10. 2-oxepin-2(3H)-ylideneacetyl-CoA hydrolyase, EC 3.3.2.12
   H2O + 2-Oxepin-2(3H)-ylideneacetyl-CoA → 3-Oxo-5,6-dehydrosuberyl-CoA semialdehyde  (cytoplasm)

11. 3-oxo-5,6-dehydrosuberyl-CoA semialdehyde:NADP+ oxidoreductase, EC 1.17.1.7
   H2O + Nicotinamide adenine dinucleotide phosphate + 3-Oxo-5,6-dehydrosuberyl-CoA semialdehyde → 2 H+ + Nicotinamide adenine dinucleotide phosphate - reduced + 3-Oxo-5,6-dehydrosuberyl-CoA  (cytoplasm)

12. 2,3-didehydroadipoyl-CoA:acetyl-CoA C-didehydroadipoyltransferase, EC 2.3.1.223
   Coenzyme A + 3-Oxo-5,6-dehydrosuberyl-CoA → Acetyl-CoA + 2,3-dehydroadipyl-CoA  (cytoplasm)
   Genes: bll0143 or blr2230 or blr2943

13. (3S)-3-hydroxyacyl-CoA hydro-lyase, EC 4.2.1.17
   H2O + 2,3-dehydroadipyl-CoA → (3S)-3-Hydroxyadipyl-CoA  (cytoplasm)
   Genes: bll3036 or blr3445 or blr3956 or blr7268

14. (S)-3-hydroxyacyl-CoA:NAD+ oxidoreductase, EC 1.1.1.35
   Nicotinamide adenine dinucleotide + (3S)-3-Hydroxyadipyl-CoA → H+ + Nicotinamide adenine dinucleotide - reduced + 3-Oxoadipyl-CoA  (cytoplasm)
   Genes: bll6223 or blr1379 or blr6087

15. Succinyl-CoA:acetyl-CoA C-acyltransferase; beta-ketoadipyl-CoA thiolase, EC 2.3.1.16, 2.3.1.174
   Coenzyme A + 3-Oxoadipyl-CoA → Succinyl-CoA + Acetyl-CoA  (cytoplasm)

16. Phenylacetyl CoA thioesterase, EC 3.1.2, 3.1.2.-, 3.1.2.20
   H2O + Phenylacetyl-CoA → H+ + Coenzyme A + Phenylacetic acid  (cytoplasm)
   Genes: blr2896